One subsystem of Caenorhabditis_elegans_metabolic_network_model_iCEL1273 (ImNotaGit/MTA), a genome-scale metabolic model of Caenorhabditis elegans: 7 reactions and 27 genes.

reaction | equation | compartment | EC | gene rule | PMID
trimethyllysine dioxygenase | 2-Oxoglutarate + O2 + N6,N6,N6-Trimethyl-L-lysine => 3-Hydroxy-N6,N6,N6-trimethyl-L-lysine + CO2 + Succinate | mitochondria | - | gbh-2 | -
3-hydroxy-6-N-trimethyllysine aldolase | 3-Hydroxy-N6,N6,N6-trimethyl-L-lysine => 4-Trimethylammoniobutanal + Glycine | cytosol | - | unknown gene | -
4-Trimethylammoniobutanal:NAD+ 1-oxidoreductase | 4-Trimethylammoniobutanal + H2O + NAD+ => 4-Trimethylammoniobutanoate + 2 H+ + NADH | cytosol | - | (alh-2 or alh-4) or alh-12 | -
4-Trimethylammoniobutanoate,2-oxoglutarate:oxygen oxidoreductase (3-hydroxylating) | 4-Trimethylammoniobutanoate + 2-Oxoglutarate + O2 => CO2 + L-Carnitine + Succinate | cytosol | - | gbh-1 | -
artificial transformation of peptide to peptidyl-lysine | Random peptide (special aminoacid carrier) + L-Lysine => Peptidyl-L-lysine + H2O | cytosol | - | - | -
Protein-lysine methylase | Peptidyl-L-lysine + 3 S-Adenosyl-L-methionine => Protein N6,N6,N6-trimethyl-L-lysine + 3 S-Adenosyl-L-homocysteine + 3 H+ | cytosol | - | (set-16 or lin-59 or (met-1 or set-12) or set-2 or met-2 or set-11 or mes-2 or set-23 or (dot-1.1 or dot-1.2 or dot-1.3 or dot-1.4 or dot-1.5) or set-4 or set-1) or (set-13 or set-15 or set-21 or set-32 or set-33 or set-6) | -
Protein lysine peptidase | Protein N6,N6,N6-trimethyl-L-lysine + H2O => Random peptide (special aminoacid carrier) + N6,N6,N6-Trimethyl-L-lysine | cytosol | - | unknown gene | -

Genes: alh-2, alh-4, alh-12, gbh-1, set-16, lin-59, met-1, set-12, set-2, met-2, set-11, mes-2, set-23, dot-1.1, dot-1.2, dot-1.3, dot-1.4, dot-1.5, set-4, set-1, set-13, set-15, set-21, set-32, set-33, set-6, gbh-2

Subsystem: Carnitine biosynthesis